EMBL GEMs Helicobacter pullorum MIT 98 5489: genome-scale metabolic model of Helicobacter pullorum MIT 98 5489
Built automatically with CarveMe from the RefSeq genome (Machado et al. 2018, PMID 30192979).

The model has 945 reactions, 778 metabolites and 457 genes. Metabolites by compartment: cytosol 540, periplasm 143, extracellular space 95.
The model file names no subsystems; reactions are grouped by the subsystem or pathway that their identifiers have in BiGG, VMH, KEGG or MetaCyc, so a group may be only a fragment of its pathway.

Subsystems (reactions, genes):
- Exchange and demand reactions: 93, 0
- Cofactor and Prosthetic Group Biosynthesis: 85, 66
- Transport, Inner Membrane: 83, 17
- Glycerophospholipid metabolism: 74, 5
- Transport, Outer Membrane Porin: 49, 2
- Transport: 42, 42
- Cell Envelope Biosynthesis: 37, 20
- Nucleotide Salvage Pathway: 37, 19
- Lipopolysaccharide Biosynthesis / Recycling: 31, 18
- Inorganic Ion Transport and Metabolism: 31, 14
- Transport, extracellular: 26, 13
- Membrane Lipid Metabolism: 25, 12
- Arginine and proline metabolism: 19, 16
- Purine and Pyrimidine Biosynthesis: 19, 18
- Tyrosine, Tryptophan, and Phenylalanine Metabolism: 19, 19
- Alternate Carbon Metabolism: 17, 13
- Valine, leucine, and isoleucine metabolism: 15, 11
- Oxidative Phosphorylation: 14, 13
- Methionine Metabolism: 13, 8
- Threonine and Lysine Metabolism: 13, 15
- Glycolysis / Gluconeogenesis: 10, 13
- Transport, Outer Membrane: 10, 10
- Folate Metabolism: 10, 5
- Cysteine Metabolism: 9, 13
- Histidine metabolism: 9, 9
- Alanine and Aspartate Metabolism: 8, 8
- Aromatic Compound degradation: 8, 0
- Amino acids and related molecules: 8, 8
- Glycine and Serine Metabolism: 8, 9
- Citric Acid Cycle: 7, 6
- Reactions with no subsystem: 7, 5
- Murein Recycling: 6, 4
- Pyruvate metabolism: 5, 3
- Murein Biosynthesis: 5, 4
- Vitamins and Cofactor Biosynthesis: 5, 4
- Nitrogen metabolism: 5, 4
- Glutamate metabolism: 5, 4
- Anaplerotic Reactions: 5, 4
- Pentose phosphate pathway: 5, 3
- Methylglyoxal Metabolism: 4, 2
- Fatty Acid Metabolism: 4, 0
- Respiratory chain: 4, 19
- Riboflavin metabolism: 3, 3
- Lysine biosynthesis: 3, 2
- Amino Acid Metabolism: 3, 2
- Folate biosynthesis: 3, 1
- TCA cycle: 3, 7
- Fatty Acid Degradation: 2, 1
- ATP-driven transport: 2, 8
- Glycerolipid Synthesis: 2, 1
- Fructose and mannose metabolism: 2, 2
- Membrane bioenergetics: 2, 1
- Biomass and maintenance functions: 2, 2
- Sulfur metabolism: 2, 1
- Respiration: 2, 2
- Thiamine metabolism: 1, 1
- IMP Biosynthesis: 1, 1
- Carbohydrates and related molecules: 1, 2
- Fatty acid synthesis: 1, 4
- Nucleotide Metabolism: 1, 1
- Pyrimidine metabolism: 1, 1
- Purine metabolism: 1, 0
- UTP/CTP de novo Synthesis: 1, 1
- Fatty acid activation: 1, 0
- Wood Ljungadhl Pathway: 1, 2
- Glyoxylate and dicarboxylate metabolism: 1, 1
- Butanoate metabolism: 1, 1
- Central Metabolism: 1, 2
- Polyprenyl Metabolism: 1, 1
- Inositol phosphate metabolism: 1, 0
- Nitrite metabolism: 1, 1
- Energy Metabolism: 1, 0
- Glycolysis: 1, 4
- Nucleotides and nucleic acids: 1, 3
- Nucleotides: 1, 3
- Oxidoreduction of electron transfer metabolites: 1, 0
- SUCC transport: 1, 1
- FUM transport: 1, 1
- Glycine, serine, alanine, and threonine metabolism: 1, 0
- Nucleotide interconversion: 1, 1

Biomass reaction Biomass reaction: 0.000215957 10-Formyltetrahydrofolate + 0.497466 L-Alanine + 0.000215957 S-Adenosyl-L-methionine + 0.286451 L-Arginine + 0.233442 L-Asparagine + 0.233442 L-Aspartate + 52.4155 ATP + 0.00504062 Calcium + 0.00504062 Chloride + 0.000557809 Coenzyme A + 9.68419e-05 Co2+ + 0.129292 CTP + 0.000686609 Cu2+ + 0.0886878 L-Cysteine + 0.0253397 DATP + 0.0261638 DCTP + 0.0261638 DGTP + 0.0253397 DTTP + 0.000215957 Flavin adenine dinucleotide oxidized + 0.00650293 Fe2+ + 0.00756142 Fe3+ + 0.254849 L-Glutamine + 0.254849 L-Glutamate + 0.59329 Glycine + 0.208303 GTP + 47.0666 H2O + 0.0917461 L-Histidine + 0.281354 L-Isoleucine + 0.189029 Potassium + 0.436303 L-Leucine + 0.332324 L-Lysine + 0.148832 L-Methionine + 0.00840103 Magnesium + 0.000215957 5,10-Methylenetetrahydrofolate + 0.000669178 Mn2+ + 9.68419e-05 Menaquinol 8 + 0.00177318 Nicotinamide adenine dinucleotide + 0.000432883 Nicotinamide adenine dinucleotide phosphate + 0.179414 L-Phenylalanine + 0.214074 L-Proline + 0.000215957 Pyridoxal 5'-phosphate + 0.000215957 Riboflavin + 0.208977 L-Serine + 0.004201 Sulfate + 0.000215957 5,6,7,8-Tetrahydrofolate + 0.000215957 Thiamine diphosphate + 0.245675 L-Threonine + 0.0550478 L-Tryptophan + 0.133541 L-Tyrosine + 0.0968419 Undecaprenyl-diphospho-N-acetylmuramoyl-(N-acetylglucosamine)-L-ala-D-glu-meso-2,6-diaminopimeloyl-D-ala-D-ala + 0.139553 UTP + 0.409798 L-Valine + 0.000330231 Zinc => 52.2462 ADP + 52.2462 H+ + 52.242 Phosphate + 0.749462 Diphosphate